One subsystem of 519441.6 (emmamglass/PATHGENN), a genome-scale metabolic model of Streptobacillus moniliformis DSM 12112: 5 reactions and 7 genes.
The model file names no subsystems; reactions are grouped by the subsystem or pathway that their identifiers have in BiGG, VMH, KEGG or MetaCyc, so a group may be only a fragment of its pathway.
Gene identifiers with a prefix, such as swa:A284_05990, appear to be sequence matches in KEGG and can belong to other species.

1. Glyoxalase Ii, EC 3.1.2.6
   (R)-S-Lactoylglutathione + H2O <=> GSH + D-Lactate + H+  (cytosol)
   Genes: haxi:HAALTHF_35130n or swa:A284_05990 or smf:Smon_0443

2. D-Lactate Dehydrogenase, EC 1.1.1.28
   NAD + D-Lactate <=> NADH + Pyruvate + H+  (cytosol)
   Genes: smf:Smon_0230

3. Pyruvate Formate Lyase, EC 2.3.1.54
   CoA + Pyruvate <=> Acetyl-CoA + Formate  (cytosol)
   Genes: smf:Smon_1058

4. NTP:pyruvate O2-phosphotransferase, EC 2.7.1.40
   NTP + Pyruvate <=> NDP + Phosphoenolpyruvate + H+  (cytosol)
   Genes: smf:Smon_0413

5. Phosphoenolpyruvate Carboxylase, EC 4.1.1.31
   H2O + CO2 + Phosphoenolpyruvate <=> Phosphate + Oxaloacetate + H+  (cytosol)
   Genes: smf:Smon_0707

Subsystem: Pyruvate metabolism